One subsystem of 1520815.0 (lanl/friendlyNets), a genome-scale metabolic model of Ruminococcaceae bacterium D5: 11 reactions and 9 genes.
The model file names no subsystems; reactions are grouped by the subsystem or pathway that their identifiers have in BiGG, VMH, KEGG or MetaCyc, so a group may be only a fragment of its pathway.

1. ATP:shikimate 3-phosphotransferase, EC 2.7.1.71
   Shikimate + ATP => 3-phosphoshikimate + ADP + H+  (cytosol)
   Genes: SFJ40749.1

2. Phosphoenolpyruvate:3-phosphoshikimate 5-O-(1-carboxyvinyl)-transferase, EC 2.5.1.19
   Phosphoenolpyruvate + 3-phosphoshikimate <=> Phosphate + 5-O--1-Carboxyvinyl-3-phosphoshikimate  (cytosol)
   Genes: SFJ40849.1

3. 5-O-(1-Carboxyvinyl)-3-phosphoshikimate phosphate-lyase (chorismate-forming), EC 4.2.3.5
   5-O--1-Carboxyvinyl-3-phosphoshikimate => Phosphate + Chorismate  (cytosol)
   Genes: SFJ40811.1

4. Chorismate pyruvatemutase, EC 5.4.99.5
   Chorismate => Prephenate  (cytosol)
   Genes: SFJ40779.1 or SFJ40779.1

5. Prephenate:NAD+ oxidoreductase(decarboxylating), EC 1.3.1.12
   Prephenate + NAD => p-hydroxyphenylpyruvate + NADH + CO2  (cytosol)
   Genes: SFJ40849.1

6. prephenate hydro-lyase (decarboxylating; phenylpyruvate-forming), EC 4.2.1.51, 4.2.1.91
   H+ + Prephenate => Phenylpyruvate + H2O + CO2  (cytosol)
   Genes: SFJ40779.1 or SFJ40779.1

7. Shikimate:NADP+ 3-oxidoreductase, EC 1.1.1.25, 1.1.1.282
   NADP + Shikimate <=> 3-Dehydroshikimate + NADPH + H+  (cytosol)
   Genes: SFI79590.1

8. Phosphoenolpyruvate:D-erythrose-4-phosphate C-(1-carboxyvinyl)transferase (phosphate hydrolysing, 2-carboxy-2-oxoethyl-forming), EC 2.5.1.54, 4.1.2.15
   H2O + Phosphoenolpyruvate + D-Erythrose4-phosphate => Phosphate + DAHP  (cytosol)
   Genes: SFJ40948.1

9. 2-Dehydro-3-deoxy-D-arabino-heptonate 7-phosphate phosphate-lyase (cyclyzing), EC 4.2.3.4
   DAHP => 5-Dehydroquinate + Phosphate  (cytosol)
   Genes: SFJ40883.1

10. 3-Dehydroquinate hydro-lyase, EC 4.2.1.10
   5-Dehydroquinate => H2O + 3-Dehydroshikimate  (cytosol)
   Genes: SFJ40710.1

11. 2-amino-3,7-dideoxy-D-threo-hept-6-ulosonate synthase, EC 2.2.1.-, 2.2.1.10, 4.1.2.-
   6-deoxy-5-ketofructose 1-phosphate + L-Aspartate4-semialdehyde <=> Hydroxypyruvaldehyde phosphate + 2-Amino-3,7-dideoxy-D-threo-hept-6-ulosonic acid  (cytosol)
   Genes: SFI86823.1

Genes: SFJ40749.1, SFJ40849.1, SFJ40883.1, SFJ40779.1, SFI79590.1, SFJ40811.1, SFJ40710.1, SFJ40948.1, SFI86823.1

Subsystem: Phenylalanine, tyrosine and tryptophan biosynthesis